Mada85 (Talon-Jost/SynCom): glycogen degradation II
Organism: an organism or community that the file does not name
21 reactions and 8 genes.

1. D-Ribose 1,5-phosphomutase (rxn00778_c0), EC 5.4.2.2, 2.7.5.1
   Ribose 1-phosphate <=> ribose-5-phosphate  (cytosol)
   Genes: gnl_DSMZ_unitig_0_quiver_consensus_2338819_2337404 or gnl_DSMZ_unitig_0_quiver_consensus_2406976_2408379

2. ATP:beta-D-glucose 6-phosphotransferase (rxn01169_c0), EC 2.7.1.1, 2.7.1.2
   beta-D-Glucose + ATP => H+ + ADP + beta-D-Glucose 6-phosphate  (cytosol)
   Genes: gnl_DSMZ_unitig_0_quiver_consensus_1389024_1389956 or gnl_DSMZ_unitig_0_quiver_consensus_1389965_1390927 or gnl_DSMZ_unitig_0_quiver_consensus_1551657_1550896 or gnl_DSMZ_unitig_0_quiver_consensus_1924343_1925011

3. alpha-D-glucose 1,6-phosphomutase (rxn12204_c0), EC 5.4.2.2, 2.7.5.1
   Glucose-1-phosphate <=> beta-D-Glucose 6-phosphate  (cytosol)
   Genes: gnl_DSMZ_unitig_0_quiver_consensus_2338819_2337404 or gnl_DSMZ_unitig_0_quiver_consensus_2406976_2408379

4. alpha-D-Hexose 1-phosphate 1,6-phosphomutase (rxn02379_c0), EC 5.4.2.2, 2.7.5.1
   alpha-D-Hexose 1-phosphate <=> alpha-D-Hexose 6-phosphate  (cytosol)
   Genes: gnl_DSMZ_unitig_0_quiver_consensus_2338819_2337404 or gnl_DSMZ_unitig_0_quiver_consensus_2406976_2408379

5. 1,4-alpha-D-Glucan:orthophosphate alpha-D-glucosyltransferase (rxn06096_c0), EC 2.4.1.1
   Phosphate + Starch => Glucose-1-phosphate + Amylose  (cytosol)
   Genes: gnl_DSMZ_unitig_0_quiver_consensus_886619_888703

6. alpha-D-Glucose 1-phosphate 1,6-phosphomutase (rxn00704_c0), EC 5.4.2.2, 2.7.5.1
   Glucose-1-phosphate <=> D-glucose-6-phosphate  (cytosol)
   Genes: gnl_DSMZ_unitig_0_quiver_consensus_2338819_2337404 or gnl_DSMZ_unitig_0_quiver_consensus_2406976_2408379

7. glycogen phosphorylase (rxn10363_c0), EC 2.4.1.1
   Phosphate + branching glycogen <=> Glucose-1-phosphate + glycogen(n-1)branch  (cytosol)
   Genes: gnl_DSMZ_unitig_0_quiver_consensus_886619_888703

8. Amylomaltase (maltotriose) (rxn08126_c0), EC 2.4.1.25, 2.4.1.3
   Maltose + Amylotriose <=> D-Glucose + Maltotetraose  (cytosol)
   Genes: gnl_DSMZ_unitig_0_quiver_consensus_654417_656504

9. ATP:D-glucose 6-phosphotransferase (rxn00216_c0), EC 2.7.1.1, 2.7.1.2
   D-Glucose + ATP => H+ + ADP + D-glucose-6-phosphate  (cytosol)
   Genes: gnl_DSMZ_unitig_0_quiver_consensus_1389024_1389956 or gnl_DSMZ_unitig_0_quiver_consensus_1389965_1390927 or gnl_DSMZ_unitig_0_quiver_consensus_1551657_1550896 or gnl_DSMZ_unitig_0_quiver_consensus_1924343_1925011

10. Amylomaltase (maltotetraose) (rxn08127_c0), EC 2.4.1.25, 2.4.1.3
   Maltose + Maltotetraose <=> D-Glucose + Maltopentaose  (cytosol)
   Genes: gnl_DSMZ_unitig_0_quiver_consensus_654417_656504

11. Amylomaltase (maltopentaose) (rxn08128_c0), EC 2.4.1.25, 2.4.1.3
   Maltose + Maltopentaose <=> D-Glucose + Maltohexaose  (cytosol)
   Genes: gnl_DSMZ_unitig_0_quiver_consensus_654417_656504

12. Amylomaltase (maltohexaose) (rxn08129_c0), EC 2.4.1.25, 2.4.1.3
   Maltose + Maltohexaose <=> D-Glucose + Maltoheptaose  (cytosol)
   Genes: gnl_DSMZ_unitig_0_quiver_consensus_654417_656504

13. D-Ribose 1,5-phosphomutase (rxn15115_c0), EC 5.4.2.2, 2.7.5.1
   Ribose 1-phosphate <=> alpha-D-Ribose 5-phosphate  (cytosol)
   Genes: gnl_DSMZ_unitig_0_quiver_consensus_2338819_2337404 or gnl_DSMZ_unitig_0_quiver_consensus_2406976_2408379

14. ATP:alpha-D-glucose 6-phosphotransferase (rxn15249_c0), EC 2.7.1.1, 2.7.1.2
   ATP + ALPHA-D-GLUCOSE => H+ + ADP + 6-O-phosphonato-alpha-D-glucopyranose  (cytosol)
   Genes: gnl_DSMZ_unitig_0_quiver_consensus_1389024_1389956 or gnl_DSMZ_unitig_0_quiver_consensus_1389965_1390927 or gnl_DSMZ_unitig_0_quiver_consensus_1551657_1550896 or gnl_DSMZ_unitig_0_quiver_consensus_1924343_1925011

15. R06185 (rxn15594_c0), EC 2.4.1.1
   Phosphate + Dextrin => Glucose-1-phosphate + Amylose  (cytosol)
   Genes: gnl_DSMZ_unitig_0_quiver_consensus_886619_888703

16. gamma-amylase (exo, acting on n=27 starch) (rxn90038_c0), EC 3.2.1.3
   26 H2O + starch (n=27, 3xalpha1-6, 23xalpha1-4)-e0 => 27 D-Glucose  (extracellular space)

17. gamma-amylase (exo, acting on maltotridecaose) (rxn90039_c0), EC 3.2.1.3
   Maltotridecaose-e0 + 12 H2O => 13 D-Glucose  (extracellular space)

18. gamma-amylase (exo, acting on Maltoundecaose) (rxn90040_c0), EC 3.2.1.3
   10 H2O + Maltoundecaose-e0 => 11 D-Glucose  (extracellular space)

19. gamma-amylase (exo, acting on Maltooctaose) (rxn90041_c0), EC 3.2.1.3
   7 H2O + Maltooctaose-e0 => 8 D-Glucose  (extracellular space)

20. gamma-amylase (exo, acting on Maltohexaose) (rxn90042_c0), EC 3.2.1.3
   5 H2O + Maltohexaose-e0 => 6 D-Glucose  (extracellular space)

21. gamma-amylase (exo, acting on n=19 starch) (rxn90045_c0), EC 3.2.1.3
   18 H2O + starch (n=19, 3xalpha1-6, 15xalpha1-4)-e0 => 19 D-Glucose  (extracellular space)

Genes: gnl_DSMZ_unitig_0_quiver_consensus_1389024_1389956, gnl_DSMZ_unitig_0_quiver_consensus_1389965_1390927, gnl_DSMZ_unitig_0_quiver_consensus_1551657_1550896, gnl_DSMZ_unitig_0_quiver_consensus_1924343_1925011, gnl_DSMZ_unitig_0_quiver_consensus_2338819_2337404, gnl_DSMZ_unitig_0_quiver_consensus_2406976_2408379, gnl_DSMZ_unitig_0_quiver_consensus_886619_888703, gnl_DSMZ_unitig_0_quiver_consensus_654417_656504